AGORA2 Helicobacter pylori NQ4099: Respiration
Organism: Helicobacter pylori NQ4099
6 reactions and 6 genes.
Reactions are grouped by the subsystem they have in other AGORA2 strains.

1. ATP synthase (four protons for one ATP), periplasmatic (ATPS4pp)
   ADP [cytoplasm] + 4 H+ [periplasm] + phosphate [cytoplasm] → ATP [cytoplasm] + H2O [cytoplasm] + 3 H+ [cytoplasm]

2. cytochrome-c oxidase (2 protons) (CYO1b), EC 1.9.3.1
   2 Ferrocytochrome C + 2 H+ + 0.5 O2 → 2 Ferricytochrome c + H2O  (cytoplasm)
   Genes: AYS69_RS01170 or AYS69_RS01165 or AYS69_RS01160 or AYS69_RS01155
   MetaNetX MNXR68605

3. Cytochrome oxidase, proton pump (Menaquinol), periplasmatic (CYOmqpp)
   4 H+ [cytoplasm] + Menaquinol 8 [cytoplasm] + 0.5 O2 [cytoplasm] → H2O [cytoplasm] + 4 H+ [periplasm] + Menaquinone 8 [cytoplasm]

4. Fe2 NAD oxidoreductase (FE2DH)
   2 Fe2+ + H+ + NAD+ ⇌ 2 Fe3+ + NADH  (cytoplasm)
   Genes: AYS69_RS02015
   MetaNetX MNXR7459

5. flavin reductase (NAD) (FLVRx), EC 1.5.1.36, 1.5.1.41
   H+ + NADH + Riboflavin → NAD+ + Reduced riboflavin  (cytoplasm)
   Genes: AYS69_RS03600
   MetaNetX MNXR82867

6. NADH dehydrogenase (ubiquinone-8 & 3.5 protons), periplasmatic (NADH6pp)
   4.5 H+ [cytoplasm] + NADH [cytoplasm] + Ubiquinone-8 [cytoplasm] → 3.5 H+ [periplasm] + NAD+ [cytoplasm] + Ubiquinol-8 [cytoplasm]

Genes: AYS69_RS01170, AYS69_RS01165, AYS69_RS01160, AYS69_RS01155, AYS69_RS02015, AYS69_RS03600